One subsystem of SRR9219851.asm1 (Gibbons-Lab/2021_microbiome_course_data), a genome-scale metabolic model of an organism or community that the file does not name: 23 reactions and 32 genes.
The model file names no subsystems; reactions are grouped by the subsystem or pathway that their identifiers have in BiGG, VMH, KEGG or MetaCyc, so a group may be only a fragment of its pathway.

reaction | equation | compartment | EC | gene rule | PMID
3-hydroxyisobutyryl-CoA hydrolase | (S)-3-Hydroxyisobutyryl-CoA + H2O → 3-Hydroxy-2-methylpropanoate + CoA + H+ | cytosol | 3.1.2.4 | k141_14_6 | -
3-hydroxyisobutyrate dehydrogenase | 3-Hydroxy-2-methylpropanoate + NAD+ → H+ + (S)-Methylmalonate semialdehyde + NADH | cytosol | 1.1.1.35 | k141_193_27 | -
Dihydroxy-acid dehydratase (2,3-dihydroxy-3-methylbutanoate) | (R)-2,3-Dihydroxy-3-methylbutanoate → 3-Methyl-2-oxobutanoate + H2O | cytosol | 4.2.1.9 | k141_109_7 or k141_82_27 | -
2-isopropylmalate synthase | 3-Methyl-2-oxobutanoate + Acetyl-CoA + H2O → 3-Carboxy-3-hydroxy-4-methylpentanoate + CoA + H+ | cytosol | 2.3.3.13 | k141_336_36 | -
2-isopropylmalate hydratase | 2-Isopropylmaleate + H2O ⇌ 3-Carboxy-3-hydroxy-4-methylpentanoate | cytosol | 4.2.1.33 | k141_336_38 or k141_336_39 or (k141_336_38 and k141_336_39) | -
Valine transaminase | 2-Oxoglutarate + L-Valine ⇌ 3-Methyl-2-oxobutanoate + L-Glutamate | cytosol | 2.6.1.42, 2.6.1.6 | k141_101_21 or k141_109_6 | -
Valine-pyruvate aminotransferase | 3-Methyl-2-oxobutanoate + L-Alanine ⇌ Pyruvate + L-Valine | cytosol | 2.6.1.66 | k141_57_7 | -
2-aceto-2-hydroxybutanoate synthase | 2-Oxobutanoate + H+ + Pyruvate → (S)-2-Aceto-2-hydroxybutanoate + CO2 | cytosol | 2.2.1.6 | k141_109_4 or k141_336_33 or k141_336_34 or k141_67_3 or (k141_109_4 and k141_109_5) or (k141_109_4 and k141_336_33) or (k141_233_14 and k141_233_15) or (k141_315_5 and k141_336_33) or (k141_336_33 and k141_336_34) or (k141_336_33 and k141_67_3) | -
Ketol-acid reductoisomerase (2-Acetolactate) | (S)-2-Aceto-2-hydroxybutanoate + H+ + NADPH ⇌ (R)-2,3-Dihydroxy-3-methylpentanoate + NADP+ | cytosol | 1.1.1.86 | k141_109_10 | -
Dihydroxy-acid dehydratase (2,3-dihydroxy-3-methylpentanoate) | (R)-2,3-Dihydroxy-3-methylpentanoate → (S)-3-Methyl-2-oxopentanoate + H2O | cytosol | 4.2.1.9 | k141_109_7 or k141_82_27 | -
Isoleucine transaminase | 2-Oxoglutarate + L-Isoleucine ⇌ (S)-3-Methyl-2-oxopentanoate + L-Glutamate | cytosol | 2.6.1.42 | k141_101_21 or k141_109_6 | -
Leucine transaminase | 2-Oxoglutarate + L-Leucine ⇌ 4-Methyl-2-oxopentanoate + L-Glutamate | cytosol | 2.6.1.42, 2.6.1.6, 2.6.1.67 | k141_101_21 or k141_109_6 | -
Leucine transaminase (irreversible) | 4-Methyl-2-oxopentanoate + L-Glutamate → 2-Oxoglutarate + L-Leucine | cytosol | 2.6.1.42, 2.6.1.6, 2.6.1.67 | k141_109_6 or k141_53_19 | -
Acetolactate synthase | H+ + 2 Pyruvate → (S)-2-Acetolactate + CO2 | cytosol | 2.2.1.6 | k141_109_4 or k141_109_8 or k141_336_33 or k141_336_34 or k141_67_3 or (k141_109_4 and k141_109_5) or (k141_109_4 and k141_336_33) or (k141_233_14 and k141_233_15) or (k141_315_5 and k141_336_33) or (k141_336_33 and k141_336_34) | -
Ketol-acid reductoisomerase (2,3-dihydroxy-3-methylbutanoate) | (R)-2,3-Dihydroxy-3-methylbutanoate + NADP+ ⇌ (S)-2-Acetolactate + H+ + NADPH | cytosol | 1.1.1.383, 1.1.1.86 | k141_109_10 | -
IBHH | 2 methylbutyraldehyde + NADH ⇌ H+ + Isobutanol + NAD+ | cytosol | - | k141_351_13 or k141_57_29 | -
3-isopropylmalate dehydrogenase | 3-Carboxy-2-hydroxy-4-methylpentanoate + NAD+ → 3-Carboxy-4-methyl-2-oxopentanoate + H+ + NADH | cytosol | 1.1.1.85 | k141_101_65 or k141_336_37 or k141_38_55 | -
2-Oxo-4-methyl-3-carboxypentanoate decarboxylation | 3-Carboxy-4-methyl-2-oxopentanoate + H+ → 4-Methyl-2-oxopentanoate + CO2 | cytosol | 1.1.1.85 | k141_101_65 or k141_336_37 (can also be spontaneous) | -
3-isopropylmalate dehydratase | 3-Carboxy-2-hydroxy-4-methylpentanoate ⇌ 2-Isopropylmaleate + H2O | cytosol | 4.2.1.33 | k141_336_38 or k141_336_39 or (k141_336_38 and k141_336_39) | -
Isovaleryl CoA synthetase | 3-Methylbutanoic acid + ATP + CoA → AMP + Isovaleryl-CoA + Diphosphate | cytosol | - | k141_55_6 | -
Methylmalonate semialdehyde dehydrogenase | 2-Methyl-3-oxopropanoate + CoA + NAD+ → CO2 + NADH + Propanoyl-CoA | cytosol | 1.2.1.27 | k141_151_13 or k141_209_12 | -
L-threonine deaminase | L-Threonine → 2-Oxobutanoate + Ammonium | cytosol | 4.3.1.19 | k141_109_8 or k141_193_22 or k141_332_79 or k141_336_33 or k141_336_34 or k141_38_69 | -
Isoleucine biosynthesi step i | 2-Oxobutanoate + Hydroxy ethyl Thiamin diphosphate → (S)-2-Aceto-2-hydroxybutanoate + Thiamine diphosphate | cytosol | - | (k141_109_4 and k141_109_5) or (k141_233_14 and k141_233_15) or (k141_336_33 and k141_336_34) | -

Subsystem: Valine, leucine, and isoleucine metabolism